Aminoacyl-tRNA biosynthesis in Listeria monocytogenes SLCC2376
Subsystem of Path2Models BMID000000142701, a genome-scale metabolic model of Listeria monocytogenes SLCC2376. It holds 24 reactions and 25 genes.
The model assigns no subsystems; reactions are grouped by the KEGG pathway of their KEGG reaction, so a group may be only a fragment of its pathway. Arrows are two-way because the pipeline did not curate directions.

1. 10-Formyltetrahydrofolate:L-methionyl-tRNA N-formyltransferase, EC 2.1.2.9
   (6S)-5,6,7,8-tetrahydrofolate + N-formylmethionyl-tRNA(fMet) <=> 10-formyltetrahydrofolate(2-) + Met-tRNA(Met)  (intracellular)
   Genes: LMOSLCC2376_1784

2. L-Methionine:tRNAMet ligase (AMP-forming), EC 6.1.1.10
   H(+) + diphosphate(3-) + AMP + Met-tRNA(Met) <=> ATP + L-methionine zwitterion + tRNA(Met)  (intracellular)
   Genes: LMOSLCC2376_0148

3. L-Cysteine:tRNA(Cys) ligase (AMP-forming), EC 6.1.1.16
   H(+) + ATP + L-cysteine zwitterion + tRNA(Cys) <=> diphosphate(3-) + AMP + L-cysteinyl-tRNA(Cys)  (intracellular)
   Genes: LMOSLCC2376_0209

4. L-Isoleucine:tRNA(Ile) ligase (AMP-forming), EC 6.1.1.5
   H(+) + diphosphate(3-) + AMP + L-isoleucyl-tRNA(Ile) <=> L-isoleucine zwitterion + ATP + tRNA(Ile)  (intracellular)
   Genes: LMOSLCC2376_1974

5. L-Asparagine:tRNA(Asn) ligase (AMP-forming), EC 6.1.1.22
   H(+) + diphosphate(3-) + AMP + Asn-tRNA(Asn) <=> L-asparagine zwitterion + ATP + tRNA(Asn)  (intracellular)
   Genes: LMOSLCC2376_1858

6. L-Histidine:tRNA(His) ligase (AMP-forming), EC 6.1.1.21
   H(+) + diphosphate(3-) + AMP + L-histidyl-tRNA(His) <=> L-histidine zwitterion + ATP + tRNA(His)  (intracellular)
   Genes: LMOSLCC2376_1475

7. L-Phenylalanine:tRNA(Ala) ligase (AMP-forming), EC 6.1.1.20
   H(+) + diphosphate(3-) + AMP + L-phenylalanyl-tRNA(Phe) <=> ATP + tRNA(Phe) + L-phenylalanine  (intracellular)
   Genes: LMOSLCC2376_1170 or LMOSLCC2376_1171

8. L-Arginine:tRNA(Arg) ligase (AMP-forming), EC 6.1.1.19
   2 H(+) + diphosphate(3-) + AMP + Arg-tRNA(Arg) <=> ATP + L-argininium(1+) + tRNA(Arg)  (intracellular)
   Genes: LMOSLCC2376_2454

9. glycine:tRNA(Gly) ligase (AMP-forming), EC 6.1.1.14
   H(+) + diphosphate(3-) + AMP + glycyl-tRNA(Gly) <=> glycine + ATP + tRNA(Gly)  (intracellular)
   Genes: LMOSLCC2376_1413 or LMOSLCC2376_1414

10. L-Aspartate:tRNA(Asp) ligase (AMP-forming), EC 6.1.1.12, 6.1.1.23
   ATP + L-aspartate(1-) + tRNA(Asp) <=> diphosphate(3-) + AMP + L-aspartyl-tRNA(Asn)  (intracellular)
   Genes: LMOSLCC2376_1474

11. Asp-tRNA(Asn):L-glutamine amido-ligase (ADP-forming), EC 6.3.5.6
   H2O + ATP + L-glutamine zwitterion + L-aspartyl-tRNA(Asn) <=> 2 H(+) + ADP + L-glutamate + Asn-tRNA(Asn) + phosphate  (intracellular)
   Genes: LMOSLCC2376_1712 or LMOSLCC2376_1713 or LMOSLCC2376_1714

12. Glu-tRNA(Gln):L-glutamine amido-ligase(ADP-forming), EC 6.3.5.7
   H2O + ATP + L-glutamine zwitterion + L-glutamyl-tRNA(Glu) <=> 2 H(+) + ADP + L-glutamate + Gln-tRNA(Gln) + phosphate  (intracellular)
   Genes: LMOSLCC2376_1712 or LMOSLCC2376_1713 or LMOSLCC2376_1714

13. L-Glutamate:tRNA(Gln) ligase (AMP-forming), EC 6.1.1.24
   H(+) + ATP + tRNA(Gln) + L-glutamate <=> diphosphate(3-) + AMP + L-glutamyl-tRNA(Glu)  (intracellular)
   Genes: LMOSLCC2376_0207

14. L-glutamate:tRNA(Glu) ligase (AMP-forming), EC 6.1.1.17, 6.1.1.24
   ATP + L-glutamate + tRNA(Glu) <=> diphosphate(3-) + AMP + L-glutamyl-tRNA(Glu)  (intracellular)
   Genes: LMOSLCC2376_0207

15. L-Serine:tRNA(Ser) ligase (AMP-forming), EC 6.1.1.11
   H(+) + diphosphate(3-) + AMP + L-seryl-tRNA(Ser) <=> ATP + L-serine + tRNA(Ser)  (intracellular)
   Genes: LMOSLCC2376_2642

16. L-serine:tRNASec ligase (AMP-forming), EC 6.1.1.11
   H(+) + ATP + L-serine + tRNA(Sec) <=> diphosphate(3-) + AMP + L-seryl-tRNA(Sec)  (intracellular)
   Genes: LMOSLCC2376_2642

17. L-Valine:tRNAVal ligase (AMP-forming), EC 6.1.1.9
   H(+) + diphosphate(3-) + AMP + L-valyl-tRNA(Val) <=> L-valine zwitterion + ATP + tRNA(Val)  (intracellular)
   Genes: LMOSLCC2376_1508

18. L-Alanine:tRNA(Ala) ligase (AMP-forming), EC 6.1.1.7
   H(+) + diphosphate(3-) + AMP + Ala-tRNA(Ala) <=> ATP + L-alanine zwitterion + tRNA(Ala)  (intracellular)
   Genes: LMOSLCC2376_1459

19. L-Lysine:tRNALys ligase (AMP-forming), EC 6.1.1.6
   H(+) + ATP + L-lysinium(1+) + MNXM95609 <=> diphosphate(3-) + AMP + L-lysyl-tRNA(Lys)  (intracellular)
   Genes: LMOSLCC2376_0198

20. L-Leucine:tRNA(Leu) ligase (AMP-forming), EC 6.1.1.4
   H(+) + diphosphate(3-) + AMP + Leu-tRNA(Leu) <=> L-leucine zwitterion + ATP + tRNA(Leu)  (intracellular)
   Genes: LMOSLCC2376_1620

21. L-Threonine:tRNA(Thr) ligase (AMP-forming), EC 6.1.1.3
   H(+) + diphosphate(3-) + AMP + L-threonyl-tRNA(Thr) <=> L-threonine zwitterion + ATP + tRNA(Thr)  (intracellular)
   Genes: LMOSLCC2376_1515

22. L-Tryptophan -tRNA(Trp) ligase (AMP-forming), EC 6.1.1.2
   H(+) + diphosphate(3-) + AMP + L-tryptophyl-tRNA(Trp) <=> ATP + tRNA(Trp) + L-tryptophan zwitterion  (intracellular)
   Genes: LMOSLCC2376_2155

23. L-Tyrosine:tRNA(Tyr) ligase (AMP-forming), EC 6.1.1.1
   H(+) + diphosphate(3-) + AMP + L-tyrosyl-tRNA(Tyr) <=> ATP + L-tyrosine zwitterion + tRNA(Tyr)  (intracellular)
   Genes: LMOSLCC2376_1556

24. L-proline:tRNA(Pro) ligase (AMP-forming), EC 6.1.1.15
   H(+) + diphosphate(3-) + AMP + L-prolyl-tRNA(Pro) <=> L-proline + ATP + tRNA(Pro)  (intracellular)
   Genes: LMOSLCC2376_1273